One subsystem of CAG-269_sp904419495 (ParkinsonLab/Chicken_microbiome), a genome-scale metabolic model of an organism or community that the file does not name: 3 reactions and 11 genes.

- H2O + ATP => Phosphate + H+ + ADP in the cytosol. ATP phosphohydrolase (protein-secreting) (EC 7.6.2.2, 3.6.3.44), encoded by (k141_198_1430_2827 or k141_388_4835_6316 or k141_462_1502_2365 or k141_584_4282_3581 or k141_622_5935_4229 or k141_775_1866_3404 or k141_968_1859_285 or k141_985_7259_8020) and k141_250_2459_27 and k141_622_3845_2391.
- H2O + H+ + dCMP => NH3 + dUMP in the cytosol. dCMP aminohydrolase (EC 3.5.4.12), encoded by k141_775_3526_3990.
- H2O + H+ + CMP => NH3 + UMP in the cytosol. dCMP deaminase (CMP) (EC 3.5.4.12), encoded by k141_775_3526_3990.

Subsystem: pyrimidine deoxyribonucleotides biosynthesis from CTP